output_orthofinder_from_CFT073 (PaulineGHG/aucomana), a genome-scale metabolic model of an organism or community that the file does not name: subsystems with one or two reactions (part 2 of 5)

3-hydroxypropanoate cycle
- a [biotin carboxyl-carrier-protein dimer]-N6-biotinyl-L-lysine + hydrogencarbonate + ATP → phosphate + a [carboxyl-carrier protein dimer]-N6-carboxybiotinyl-L-lysine + ADP + H+ in the cytosol. Biotin carboxylase, encoded by SF3294.
- acetyl-CoA + a [carboxyl-carrier protein dimer]-N6-carboxybiotinyl-L-lysine → malonyl-CoA + a [biotin carboxyl-carrier-protein dimer]-N6-biotinyl-L-lysine in the cytosol. Acetyl-coenzyme A carboxylase carboxyl transferase subunit beta, encoded by (SF3294) or (SF2392) or (SF0175).

glyoxylate assimilation
- a [biotin carboxyl-carrier-protein dimer]-N6-biotinyl-L-lysine + hydrogencarbonate + ATP → phosphate + a [carboxyl-carrier protein dimer]-N6-carboxybiotinyl-L-lysine + ADP + H+ in the cytosol. Biotin carboxylase, encoded by SF3294.
- acetyl-CoA + a [carboxyl-carrier protein dimer]-N6-carboxybiotinyl-L-lysine → malonyl-CoA + a [biotin carboxyl-carrier-protein dimer]-N6-biotinyl-L-lysine in the cytosol. Acetyl-coenzyme A carboxylase carboxyl transferase subunit beta, encoded by (SF3294) or (SF2392) or (SF0175).

L-isoleucine biosynthesis V
- L-isoleucine + 2-oxoglutarate ⇌ L-glutamate + (3S)-3-methyl-2-oxopentanoate in the cytosol. Branched-chain amino acid aminotransferase, encoded by SF3845.

PWY-8184
- L-isoleucine + 2-oxoglutarate ⇌ L-glutamate + (3S)-3-methyl-2-oxopentanoate in the cytosol. Branched-chain amino acid aminotransferase, encoded by SF3845.

anteiso-branched-chain fatty acid biosynthesis
- L-isoleucine + 2-oxoglutarate ⇌ L-glutamate + (3S)-3-methyl-2-oxopentanoate in the cytosol. Branched-chain amino acid aminotransferase, encoded by SF3845.

L-isoleucine degradation II
- L-isoleucine + 2-oxoglutarate ⇌ L-glutamate + (3S)-3-methyl-2-oxopentanoate in the cytosol. Branched-chain amino acid aminotransferase, encoded by SF3845.

L-isoleucine degradation I
- L-isoleucine + 2-oxoglutarate ⇌ L-glutamate + (3S)-3-methyl-2-oxopentanoate in the cytosol. Branched-chain amino acid aminotransferase, encoded by SF3845.
- 2-methylacetoacetyl-CoA + CoA ⇌ propanoyl-CoA + acetyl-CoA in the cytosol. Probable 3-ketoacyl-CoA thiolase, encoded by (SF3921) or (SF2420).

L-leucine degradation III
- L-leucine + 2-oxoglutarate ⇌ L-glutamate + 4-methyl-2-oxopentanoate in the cytosol. Branched-chain amino acid aminotransferase, encoded by SF3845.

L-leucine degradation IV (Stickland reaction)
- L-leucine + 2-oxoglutarate ⇌ L-glutamate + 4-methyl-2-oxopentanoate in the cytosol. Branched-chain amino acid aminotransferase, encoded by SF3845.

odd iso-branched-chain fatty acid biosynthesis
- L-leucine + 2-oxoglutarate ⇌ L-glutamate + 4-methyl-2-oxopentanoate in the cytosol. Branched-chain amino acid aminotransferase, encoded by SF3845.

L-leucine degradation I
- L-leucine + 2-oxoglutarate ⇌ L-glutamate + 4-methyl-2-oxopentanoate in the cytosol. Branched-chain amino acid aminotransferase, encoded by SF3845.
- 3-methylbutanoyl-CoA + an oxidized electron-transfer flavoprotein + H+ → 3-methylcrotonyl-CoA + a reduced electron-transfer flavoprotein in the cytosol. AidB protein, encoded by SF4340.

L-leucine degradation V (oxidative Stickland reaction)
- L-leucine + 2-oxoglutarate ⇌ L-glutamate + 4-methyl-2-oxopentanoate in the cytosol. Branched-chain amino acid aminotransferase, encoded by SF3845.

even iso-branched-chain fatty acid biosynthesis
- L-valine + 2-oxoglutarate ⇌ L-glutamate + 3-methyl-2-oxobutanoate in the cytosol. Branched-chain amino acid aminotransferase, encoded by SF3845.

L-alanine biosynthesis I
- L-valine + 2-oxoglutarate ⇌ L-glutamate + 3-methyl-2-oxobutanoate in the cytosol. Branched-chain amino acid aminotransferase, encoded by SF3845.
- pyruvate + L-valine ⇌ L-alanine + 3-methyl-2-oxobutanoate in the cytosol. Valine--pyruvate aminotransferase, encoded by SF3616.

L-valine degradation II
- L-valine + 2-oxoglutarate ⇌ L-glutamate + 3-methyl-2-oxobutanoate in the cytosol. Branched-chain amino acid aminotransferase, encoded by SF3845.

L-valine degradation I
- L-valine + 2-oxoglutarate ⇌ L-glutamate + 3-methyl-2-oxobutanoate in the cytosol. Branched-chain amino acid aminotransferase, encoded by SF3845.

L-valine degradation III (oxidative Stickland reaction)
- L-valine + 2-oxoglutarate ⇌ L-glutamate + 3-methyl-2-oxobutanoate in the cytosol. Branched-chain amino acid aminotransferase, encoded by SF3845.

3-chlorocatechol degradation II (ortho)
- cis-dienelactone + H2O → 2-maleylacetate + H+ in the cytosol. Putative carboxymethylenebutenolidase, encoded by SF3908.

4-chlorocatechol degradation
- cis-dienelactone + H2O → 2-maleylacetate + H+ in the cytosol. Putative carboxymethylenebutenolidase, encoded by SF3908.

superoxide radicals degradation
- 2 hydrogen peroxide → 2 H2O + dioxygen in the cytosol. Catalase HPII, encoded by (SF4020) or (SF1496).
- 2 superoxide + 2 H+ → hydrogen peroxide + dioxygen in the cytosol. Superoxide dismutase [Cu-Zn] precursor, encoded by (SF1673) or (SF3985) or (SF1684).

reactive oxygen species degradation
- 2 hydrogen peroxide → 2 H2O + dioxygen in the cytosol. Catalase HPII, encoded by (SF4020) or (SF1496).
- 2 superoxide + 2 H+ → hydrogen peroxide + dioxygen in the cytosol. Superoxide dismutase [Cu-Zn] precursor, encoded by (SF1673) or (SF3985) or (SF1684).

methanol oxidation to formaldehyde IV
- 2 hydrogen peroxide → 2 H2O + dioxygen in the cytosol. Catalase HPII, encoded by (SF4020) or (SF1496).

CMP phosphorylation
- ATP + CMP ⇌ ADP + CDP in the cytosol. Cytidylate kinase, encoded by SF0906.
- CDP + ATP → CTP + ADP in the cytosol. Nucleoside diphosphate kinase, encoded by SF2564.

citrate lyase activation
- a holo [citrate lyase acyl-carrier protein] + acetate + ATP → an acetyl-holo [citrate lyase acyl-carrier protein] + diphosphate + AMP in the cytosol. [Citrate [pro-3S]-lyase] ligase, encoded by SF0535.

citrate degradation
- a citryl-holo [citrate lyase acyl-carrier protein] → oxaloacetate + an acetyl-holo [citrate lyase acyl-carrier protein] + H+ in the cytosol. Citrate lyase, encoded by (SF0532) or (SF0533).
- citrate + an acetyl-holo [citrate lyase acyl-carrier protein] + H+ → a citryl-holo [citrate lyase acyl-carrier protein] + acetate in the cytosol. Citrate lyase, encoded by (SF0532) or (SF0533).

cobalamin salvage (eukaryotic)
- cob(I)alamin-[corrinoid adenosyltranferase] + ATP → adenosylcob(III)alamin-[corrinoid adenosyltranferase] + triphosphate in the cytosol. Ethanolamine utilization cobalamin adenosyltransferase, encoded by SF1272.

adenosylcobalamin biosynthesis from adenosylcobinamide-GDP II
- adenosylcobinamide-GDP + α-ribazole 5'-phosphate → adenosylcobalamin 5'-phosphate + GMP + H+ in the cytosol. Cobalamin [5'-phosphate] synthase, encoded by SF2060.
- adenosylcobalamin 5'-phosphate + H2O → adenosylcobalamin + phosphate in the cytosol. Alpha-ribazole-5'-phosphate phosphatase, encoded by SF0643.

CMP-3-deoxy-D-manno-octulosonate biosynthesis
- 3-deoxy-α-D-manno-2-octulosonate + CTP → CMP-3-deoxy-β-D-manno-octulosonate + diphosphate in the cytosol. 3-deoxy-manno-octulosonate cytidylyltransferase, encoded by SF0914.
- D-arabinofuranose 5-phosphate + phosphoenolpyruvate + H2O → 3-deoxy-D-manno-octulosonate 8-phosphate + phosphate in the cytosol. 2-dehydro-3-deoxyphosphooctonate aldolase, encoded by SF1218.

UTP and CTP dephosphorylation I
- ATP + L-glutamine + UTP + H2O → 2 H+ + ADP + phosphate + CTP + L-glutamate in the cytosol. CTP synthase, encoded by SF2795.

UTP and CTP dephosphorylation II
- ATP + L-glutamine + UTP + H2O → 2 H+ + ADP + phosphate + CTP + L-glutamate in the cytosol. CTP synthase, encoded by SF2795.

homocysteine and cysteine interconversion
- O-succinyl-L-homoserine + L-cysteine ⇌ L-cystathionine + H+ + succinate in the cytosol. Cystathionine gamma-synthase, encoded by SF4017.
- L-cystathionine + H2O → L-homocysteine + pyruvate + ammonium in the cytosol. Cystathionine beta-lyase, encoded by SF3053.

pyrimidine ribonucleosides salvage II
- H+ + cytidine + H2O → uridine + ammonium in the cytosol. Cytidine deaminase, encoded by SF2228.

pyrimidine ribonucleosides degradation
- H+ + cytidine + H2O → uridine + ammonium in the cytosol. Cytidine deaminase, encoded by SF2228.
- phosphate + uridine ⇌ α-D-ribose-1-phosphate + uracil in the cytosol. Uridine phosphorylase, encoded by SF3909.

2'-deoxy-alpha-D-ribose 1-phosphate degradation
- 2-deoxy-α-D-ribose 1-phosphate ⇌ 2-deoxy-D-ribose 5-phosphate in the cytosol. D-deoxyribose 1,5-phosphomutase, encoded by SF4415.
- 2-deoxy-D-ribose 5-phosphate ⇌ acetaldehyde + D-glyceraldehyde 3-phosphate in the cytosol. Deoxyribose-phosphate aldolase, encoded by SF4413.

purine deoxyribonucleosides salvage
- dADP + ATP → dATP + ADP in the cytosol. Nucleoside diphosphate kinase, encoded by SF2564.
- dGDP + ATP → dGTP + ADP in the cytosol. Nucleoside diphosphate kinase, encoded by SF2564.

D-arabinose degradation I
- D-ribulose 1-phosphate → glycolaldehyde + glycerone phosphate in the cytosol. L-fuculose phosphate aldolase, encoded by SF2814.
- D-Arabinose ⇌ D-ribulose in the cytosol. L-fucose isomerase, encoded by SF2816.

D-arabinose degradation II
- D-Arabinose ⇌ D-ribulose in the cytosol. L-fucose isomerase, encoded by SF2816.

D-galactonate degradation
- 2-dehydro-3-deoxy-D-galactonate + ATP → H+ + 2-dehydro-3-deoxy-D-galactonate 6-phosphate + ADP in the cytosol. 2-dehydro-3-deoxygalactonokinase, encoded by SF3770.

L-glucose degradation
- 2-dehydro-3-deoxy-D-galactonate + ATP → H+ + 2-dehydro-3-deoxy-D-galactonate 6-phosphate + ADP in the cytosol. 2-dehydro-3-deoxygalactonokinase, encoded by SF3770.

alginate degradation
- 2-dehydro-3-deoxy-D-gluconate + ATP → H+ + 2-dehydro-3-deoxy-D-gluconate 6-phosphate + ADP in the cytosol. 2-dehydro-3-deoxygluconokinase, encoded by SF3557.

3,6-anhydro-alpha-L-galactopyranose degradation
- 2-dehydro-3-deoxy-D-gluconate + ATP → H+ + 2-dehydro-3-deoxy-D-gluconate 6-phosphate + ADP in the cytosol. 2-dehydro-3-deoxygluconokinase, encoded by SF3557.
- 2-dehydro-3-deoxy-D-gluconate 6-phosphate → pyruvate + D-glyceraldehyde 3-phosphate in the cytosol. KHG/KDPG aldolase, encoded by SF1860.

2-deoxy-D-ribose degradation I
- 2-deoxy-D-ribose 5-phosphate ⇌ acetaldehyde + D-glyceraldehyde 3-phosphate in the cytosol. Deoxyribose-phosphate aldolase, encoded by SF4413.

coenzyme A biosynthesis II (eukaryotic)
- H+ + 4'-phosphopantetheine + ATP → 3'-dephospho-CoA + diphosphate in the cytosol. Phosphopantetheine adenylyltransferase, encoded by SF3673.
- 3'-dephospho-CoA + ATP → H+ + CoA + ADP in the cytosol. Dephospho-CoA kinase, encoded by SF0100.

coenzyme A biosynthesis I (prokaryotic)
- H+ + 4'-phosphopantetheine + ATP → 3'-dephospho-CoA + diphosphate in the cytosol. Phosphopantetheine adenylyltransferase, encoded by SF3673.
- 3'-dephospho-CoA + ATP → H+ + CoA + ADP in the cytosol. Dephospho-CoA kinase, encoded by SF0100.

guanosine deoxyribonucleotides de novo biosynthesis I
- GDP + a reduced thioredoxin → dGDP + an oxidized thioredoxin + H2O in the cytosol. Ribonucleoside-diphosphate reductase 1, encoded by (SF2704) or (SF2316) or (SF2703) or (SF2317).
- dGDP + ATP → dGTP + ADP in the cytosol. Nucleoside diphosphate kinase, encoded by SF2564.

anguibactin biosynthesis
- ATP + 2,3-dihydroxybenzoate + H+ → (2,3-dihydroxybenzoyl)adenylate + diphosphate in the cytosol. Enterobactin synthetase component E, encoded by (SF0498) or (SF0508).

vibriobactin biosynthesis
- ATP + 2,3-dihydroxybenzoate + H+ → (2,3-dihydroxybenzoyl)adenylate + diphosphate in the cytosol. Enterobactin synthetase component E, encoded by (SF0498) or (SF0508).

vanchrobactin biosynthesis
- ATP + 2,3-dihydroxybenzoate + H+ → (2,3-dihydroxybenzoyl)adenylate + diphosphate in the cytosol. Enterobactin synthetase component E, encoded by (SF0498) or (SF0508).
- L-serine + ATP + H+ → (L-seryl)adenylate + diphosphate in the cytosol. Enterobactin synthetase component E, encoded by (SF0498) or (SF0508).

acinetobactin biosynthesis
- ATP + 2,3-dihydroxybenzoate + H+ → (2,3-dihydroxybenzoyl)adenylate + diphosphate in the cytosol. Enterobactin synthetase component E, encoded by (SF0498) or (SF0508).

bacillibactin biosynthesis
- ATP + 2,3-dihydroxybenzoate + H+ → (2,3-dihydroxybenzoyl)adenylate + diphosphate in the cytosol. Enterobactin synthetase component E, encoded by (SF0498) or (SF0508).

phosphatidate metabolism, as a signaling molecule
- ATP + a 1,2-diacyl-sn-glycerol → H+ + a 1,2-diacyl-sn-glycerol 3-phosphate + ADP in the cytosol. Diacylglycerol kinase, encoded by SF4163.

1,4-dichlorobenzene degradation
- 2-chloro-trans-dienelactone + H2O → 2-chloromaleylacetate + H+ in the cytosol. Putative carboxymethylenebutenolidase, encoded by SF3908.

sophorosyloxydocosanoate deacetylation
- 13-sophorosyloxydocosanoate 6',6''-diacetate + H2O → H+ + 13-[O(2')-β-D-glucopyranosyl-β-D-glucopyranosyloxy]docosanoate O(6'')-acetate + acetate in the cytosol. 13-sophorosyloxydocosanoate 6',6''-diacetate-esterase, encoded by SF0421.
- 13-[O(2')-β-D-glucopyranosyl-β-D-glucopyranosyloxy]docosanoate O(6'')-acetate + H2O → H+ + sophorosyloxydocosanoate + acetate in the cytosol. 13-[O(2')-β-D-glucopyranosyl-β-D-glucopyranosyloxy]docosanoate O(6'')-acetate-esterase, encoded by SF0421.

tetrahydrofolate biosynthesis
- a 7,8-dihydrofolate + NADPH + H+ → a tetrahydrofolate + NADP+ in the cytosol. Dihydrofolate reductase, encoded by SF0045.
- (7,8-dihydropterin-6-yl)methyl diphosphate + 4-aminobenzoate → 7,8-dihydropteroate + diphosphate in the cytosol. Dihydropteroate synthase, encoded by SF3217.

NADH to dimethyl sulfoxide electron transfer
- a menaquinol [cytosol] + dimethyl sulfoxide [extracellular] → a menaquinone [cytosol] + H2O [extracellular] + dimethyl sulfide [extracellular]. Probable anaerobic dimethyl sulfoxide reductase, encoded by (SF1610) or (SF1611) or (SF0855) or (SF0854) or (SF0853).

hydrogen to dimethyl sulfoxide electron transfer
- a menaquinol [cytosol] + dimethyl sulfoxide [extracellular] → a menaquinone [cytosol] + H2O [extracellular] + dimethyl sulfide [extracellular]. Probable anaerobic dimethyl sulfoxide reductase, encoded by (SF1610) or (SF1611) or (SF0855) or (SF0854) or (SF0853).
- a menaquinone [cytosol] + 2 H+ [cytosol] + H2 [extracellular] ⇌ a menaquinol [cytosol] + 2 H+ [extracellular]. hydrogen:menaquinone oxidoreductase, encoded by (SF0975) or (SF3043) or (SF3041) or (SF3044) or (SF3042).

formate to dimethyl sulfoxide electron transfer
- a menaquinol [cytosol] + dimethyl sulfoxide [extracellular] → a menaquinone [cytosol] + H2O [extracellular] + dimethyl sulfide [extracellular]. Probable anaerobic dimethyl sulfoxide reductase, encoded by (SF1610) or (SF1611) or (SF0855) or (SF0854) or (SF0853).
- a menaquinone [cytosol] + 2 H+ [cytosol] + formate [extracellular] → a menaquinol [cytosol] + CO2 [extracellular] + H+ [extracellular]. formate dehydrogenase (menaquinone), encoded by (SF1751) or (SF3968) or (SF1750) or (SF3970) or (SF3969) or (SF1749).

L-alanine degradation II (to D-lactate)
- (R)-lactate + NAD+ ⇌ pyruvate + NADH + H+ in the cytosol. D-lactate dehydrogenase, encoded by (SF1814) or (SF2218).

PWY-8274
- (R)-lactate + NAD+ ⇌ pyruvate + NADH + H+ in the cytosol. D-lactate dehydrogenase, encoded by (SF1814) or (SF2218).

PWY-8188
- (R)-lactate + NAD+ ⇌ pyruvate + NADH + H+ in the cytosol. D-lactate dehydrogenase, encoded by (SF1814) or (SF2218).

vancomycin resistance I
- (R)-lactate + NAD+ ⇌ pyruvate + NADH + H+ in the cytosol. D-lactate dehydrogenase, encoded by (SF1814) or (SF2218).

demethylmenaquinol-8 biosynthesis I
- all-trans-octaprenyl diphosphate + 1,4-dihydroxy-2-naphthoate + H+ → demethylmenaquinol-8 + diphosphate + CO2 in the cytosol. 1,4-dihydroxy-2-naphthoate octaprenyltransferase, encoded by SF4008.

dTDP-D-olivose, dTDP-D-oliose and dTDP-D-mycarose biosynthesis
- dTTP + H+ + α-D-glucopyranose 1-phosphate → dTDP-α-D-glucose + diphosphate in the cytosol. Glucose-1-phosphate thymidylyltransferase, encoded by SF3863 and SF2102.
- dTDP-α-D-glucose → H2O + dTDP-4-dehydro-6-deoxy-α-D-glucopyranose in the cytosol. dTDP-glucose 4,6-dehydratase, encoded by SF3862.

dTDP-D-desosamine biosynthesis
- dTTP + H+ + α-D-glucopyranose 1-phosphate → dTDP-α-D-glucose + diphosphate in the cytosol. Glucose-1-phosphate thymidylyltransferase, encoded by SF3863 and SF2102.
- dTDP-α-D-glucose → H2O + dTDP-4-dehydro-6-deoxy-α-D-glucopyranose in the cytosol. dTDP-glucose 4,6-dehydratase, encoded by SF3862.

dTDP-D-forosamine biosynthesis
- dTTP + H+ + α-D-glucopyranose 1-phosphate → dTDP-α-D-glucose + diphosphate in the cytosol. Glucose-1-phosphate thymidylyltransferase, encoded by SF3863 and SF2102.
- dTDP-α-D-glucose → H2O + dTDP-4-dehydro-6-deoxy-α-D-glucopyranose in the cytosol. dTDP-glucose 4,6-dehydratase, encoded by SF3862.

dTDP-beta-L-4-epi-vancosamine biosynthesis
- dTTP + H+ + α-D-glucopyranose 1-phosphate → dTDP-α-D-glucose + diphosphate in the cytosol. Glucose-1-phosphate thymidylyltransferase, encoded by SF3863 and SF2102.
- dTDP-α-D-glucose → H2O + dTDP-4-dehydro-6-deoxy-α-D-glucopyranose in the cytosol. dTDP-glucose 4,6-dehydratase, encoded by SF3862.

dTDP-L-rhamnose biosynthesis
- dTTP + H+ + α-D-glucopyranose 1-phosphate → dTDP-α-D-glucose + diphosphate in the cytosol. Glucose-1-phosphate thymidylyltransferase, encoded by SF3863 and SF2102.
- dTDP-α-D-glucose → H2O + dTDP-4-dehydro-6-deoxy-α-D-glucopyranose in the cytosol. dTDP-glucose 4,6-dehydratase, encoded by SF3862.

dTDP-D-beta-fucofuranose biosynthesis
- dTTP + H+ + α-D-glucopyranose 1-phosphate → dTDP-α-D-glucose + diphosphate in the cytosol. Glucose-1-phosphate thymidylyltransferase, encoded by SF3863 and SF2102.
- dTDP-α-D-glucose → H2O + dTDP-4-dehydro-6-deoxy-α-D-glucopyranose in the cytosol. dTDP-glucose 4,6-dehydratase, encoded by SF3862.

dTDP-4-O-demethyl-beta-L-noviose biosynthesis
- dTTP + H+ + α-D-glucopyranose 1-phosphate → dTDP-α-D-glucose + diphosphate in the cytosol. Glucose-1-phosphate thymidylyltransferase, encoded by SF3863 and SF2102.
- dTDP-α-D-glucose → H2O + dTDP-4-dehydro-6-deoxy-α-D-glucopyranose in the cytosol. dTDP-glucose 4,6-dehydratase, encoded by SF3862.

dTDP-alpha-D-mycaminose biosynthesis
- dTTP + H+ + α-D-glucopyranose 1-phosphate → dTDP-α-D-glucose + diphosphate in the cytosol. Glucose-1-phosphate thymidylyltransferase, encoded by SF3863 and SF2102.
- dTDP-α-D-glucose → H2O + dTDP-4-dehydro-6-deoxy-α-D-glucopyranose in the cytosol. dTDP-glucose 4,6-dehydratase, encoded by SF3862.

dTDP-N-acetylthomosamine biosynthesis
- dTTP + H+ + α-D-glucopyranose 1-phosphate → dTDP-α-D-glucose + diphosphate in the cytosol. Glucose-1-phosphate thymidylyltransferase, encoded by SF3863 and SF2102.
- dTDP-α-D-glucose → H2O + dTDP-4-dehydro-6-deoxy-α-D-glucopyranose in the cytosol. dTDP-glucose 4,6-dehydratase, encoded by SF3862.

dTDP-D-ravidosamine and dTDP-4-acetyl-D-ravidosamine biosynthesis
- dTTP + H+ + α-D-glucopyranose 1-phosphate → dTDP-α-D-glucose + diphosphate in the cytosol. Glucose-1-phosphate thymidylyltransferase, encoded by SF3863 and SF2102.
- dTDP-α-D-glucose → H2O + dTDP-4-dehydro-6-deoxy-α-D-glucopyranose in the cytosol. dTDP-glucose 4,6-dehydratase, encoded by SF3862.

dTDP-6-deoxy-alpha-D-allose biosynthesis
- dTTP + H+ + α-D-glucopyranose 1-phosphate → dTDP-α-D-glucose + diphosphate in the cytosol. Glucose-1-phosphate thymidylyltransferase, encoded by SF3863 and SF2102.
- dTDP-α-D-glucose → H2O + dTDP-4-dehydro-6-deoxy-α-D-glucopyranose in the cytosol. dTDP-glucose 4,6-dehydratase, encoded by SF3862.

dTDP-beta-L-digitoxose biosynthesis
- dTTP + H+ + α-D-glucopyranose 1-phosphate → dTDP-α-D-glucose + diphosphate in the cytosol. Glucose-1-phosphate thymidylyltransferase, encoded by SF3863 and SF2102.
- dTDP-α-D-glucose → H2O + dTDP-4-dehydro-6-deoxy-α-D-glucopyranose in the cytosol. dTDP-glucose 4,6-dehydratase, encoded by SF3862.

dTDP-L-megosamine biosynthesis
- dTTP + H+ + α-D-glucopyranose 1-phosphate → dTDP-α-D-glucose + diphosphate in the cytosol. Glucose-1-phosphate thymidylyltransferase, encoded by SF3863 and SF2102.
- dTDP-α-D-glucose → H2O + dTDP-4-dehydro-6-deoxy-α-D-glucopyranose in the cytosol. dTDP-glucose 4,6-dehydratase, encoded by SF3862.

dTDP-L-daunosamine biosynthesis
- dTTP + H+ + α-D-glucopyranose 1-phosphate → dTDP-α-D-glucose + diphosphate in the cytosol. Glucose-1-phosphate thymidylyltransferase, encoded by SF3863 and SF2102.
- dTDP-α-D-glucose → H2O + dTDP-4-dehydro-6-deoxy-α-D-glucopyranose in the cytosol. dTDP-glucose 4,6-dehydratase, encoded by SF3862.

dTDP-3-acetamido-3,6-dideoxy-alpha-D-glucose biosynthesis
- dTTP + H+ + α-D-glucopyranose 1-phosphate → dTDP-α-D-glucose + diphosphate in the cytosol. Glucose-1-phosphate thymidylyltransferase, encoded by SF3863 and SF2102.
- dTDP-α-D-glucose → H2O + dTDP-4-dehydro-6-deoxy-α-D-glucopyranose in the cytosol. dTDP-glucose 4,6-dehydratase, encoded by SF3862.

dTDP-3-acetamido-alpha-D-fucose biosynthesis
- dTTP + H+ + α-D-glucopyranose 1-phosphate → dTDP-α-D-glucose + diphosphate in the cytosol. Glucose-1-phosphate thymidylyltransferase, encoded by SF3863 and SF2102.
- dTDP-α-D-glucose → H2O + dTDP-4-dehydro-6-deoxy-α-D-glucopyranose in the cytosol. dTDP-glucose 4,6-dehydratase, encoded by SF3862.

dTDP-L-mycarose biosynthesis
- dTTP + H+ + α-D-glucopyranose 1-phosphate → dTDP-α-D-glucose + diphosphate in the cytosol. Glucose-1-phosphate thymidylyltransferase, encoded by SF3863 and SF2102.
- dTDP-α-D-glucose → H2O + dTDP-4-dehydro-6-deoxy-α-D-glucopyranose in the cytosol. dTDP-glucose 4,6-dehydratase, encoded by SF3862.

dTDP-N-acetylviosamine biosynthesis
- dTTP + H+ + α-D-glucopyranose 1-phosphate → dTDP-α-D-glucose + diphosphate in the cytosol. Glucose-1-phosphate thymidylyltransferase, encoded by SF3863 and SF2102.
- dTDP-α-D-glucose → H2O + dTDP-4-dehydro-6-deoxy-α-D-glucopyranose in the cytosol. dTDP-glucose 4,6-dehydratase, encoded by SF3862.

dTDP-L-olivose biosynthesis
- dTTP + H+ + α-D-glucopyranose 1-phosphate → dTDP-α-D-glucose + diphosphate in the cytosol. Glucose-1-phosphate thymidylyltransferase, encoded by SF3863 and SF2102.
- dTDP-α-D-glucose → H2O + dTDP-4-dehydro-6-deoxy-α-D-glucopyranose in the cytosol. dTDP-glucose 4,6-dehydratase, encoded by SF3862.

pyrimidine deoxyribonucleotides dephosphorylation
- dUTP + H2O → H+ + dUMP + diphosphate in the cytosol. Deoxyuridine 5'-triphosphate nucleotidohydrolase, encoded by SF3679.

colibactin biosynthesis
- L-serine + ATP + H+ → (L-seryl)adenylate + diphosphate in the cytosol. Enterobactin synthetase component E, encoded by (SF0498) or (SF0508).

shinorine biosynthesis
- L-serine + ATP + H+ → (L-seryl)adenylate + diphosphate in the cytosol. Enterobactin synthetase component E, encoded by (SF0498) or (SF0508).

polyphosphate metabolism
- long chain polyphosphate + H2O → long chain polyphosphate + phosphate in the cytosol. Exopolyphosphatase, encoded by SF2546.
- ATP + long chain polyphosphate ⇌ ADP + long chain polyphosphate in the cytosol. Probable inorganic polyphosphate/ATP-NAD kinase, encoded by (SF2545) or (SF2674).

5,6-dimethylbenzimidazole biosynthesis I (aerobic)
- FMN + NAD(P)H + 2 H+ → FMNH2 + NAD(P)+ in the cytosol. NAD(P)H-flavin reductase, encoded by (SF0936) or (SF3920).

formate to nitrite electron transfer
- a menaquinone [cytosol] + 2 H+ [cytosol] + formate [extracellular] → a menaquinol [cytosol] + CO2 [extracellular] + H+ [extracellular]. formate dehydrogenase (menaquinone), encoded by (SF1751) or (SF3968) or (SF1750) or (SF3970) or (SF3969) or (SF1749).
- nitrite + 6 a reduced [NrfB protein] + 8 H+ → 2 H2O + 6 an oxidized [NrfB protein] + ammonium in the extracellular. Cytochrome c552 precursor, encoded by SF4130.

formate to trimethylamine N-oxide electron transfer
- a menaquinone [cytosol] + 2 H+ [cytosol] + formate [extracellular] → a menaquinol [cytosol] + CO2 [extracellular] + H+ [extracellular]. formate dehydrogenase (menaquinone), encoded by (SF1751) or (SF3968) or (SF1750) or (SF3970) or (SF3969) or (SF1749).

nitrate reduction III (dissimilatory)
- a menaquinone [cytosol] + 2 H+ [cytosol] + formate [extracellular] → a menaquinol [cytosol] + CO2 [extracellular] + H+ [extracellular]. formate dehydrogenase (menaquinone), encoded by (SF1751) or (SF3968) or (SF1750) or (SF3970) or (SF3969) or (SF1749).
- nitrate [cytosol] + 2 H+ [cytosol] + a menaquinol [cytosol] → nitrite [cytosol] + H2O [cytosol] + a menaquinone [cytosol] + 2 H+ [extracellular]. Respiratory nitrate reductase 2, encoded by (SF1228) or (SF1229) or (SF2290) or (SF1227) or (SF1230).

formaldehyde oxidation VII (THF pathway)
- an N10-formyltetrahydrofolate + H2O → a tetrahydrofolate + formate + H+ in the cytosol. Formyltetrahydrofolate deformylase, encoded by SF1232.

stellatic acid biosynthesis
- geranyl diphosphate + isopentenyl diphosphate → (2E,6E)-farnesyl diphosphate + diphosphate in the cytosol. Geranyltranstransferase, encoded by SF0358.

methyl phomopsenoate biosynthesis
- geranyl diphosphate + isopentenyl diphosphate → (2E,6E)-farnesyl diphosphate + diphosphate in the cytosol. Geranyltranstransferase, encoded by SF0358.

trans, trans-farnesyl diphosphate biosynthesis
- geranyl diphosphate + isopentenyl diphosphate → (2E,6E)-farnesyl diphosphate + diphosphate in the cytosol. Geranyltranstransferase, encoded by SF0358.
- isopentenyl diphosphate ⇌ prenyl diphosphate in the cytosol. Isopentenyl-diphosphate delta-isomerase, encoded by SF2875.

bisabolene biosynthesis (engineered)
- geranyl diphosphate + isopentenyl diphosphate → (2E,6E)-farnesyl diphosphate + diphosphate in the cytosol. Geranyltranstransferase, encoded by SF0358.
- isopentenyl diphosphate ⇌ prenyl diphosphate in the cytosol. Isopentenyl-diphosphate delta-isomerase, encoded by SF2875.

all-trans-farnesol biosynthesis
- geranyl diphosphate + isopentenyl diphosphate → (2E,6E)-farnesyl diphosphate + diphosphate in the cytosol. Geranyltranstransferase, encoded by SF0358.
- isopentenyl diphosphate ⇌ prenyl diphosphate in the cytosol. Isopentenyl-diphosphate delta-isomerase, encoded by SF2875.

fucose degradation
- α-L-fucopyranose ⇌ L-fuculose in the cytosol. L-fucose isomerase, encoded by SF2816.
- L-fuculose 1-phosphate → glycerone phosphate + (S)-lactaldehyde in the cytosol. L-fuculose phosphate aldolase, encoded by SF2814.

lactate biosynthesis (archaea)
- L-fuculose 1-phosphate → glycerone phosphate + (S)-lactaldehyde in the cytosol. L-fuculose phosphate aldolase, encoded by SF2814.
- (S)-lactaldehyde + H2O + NAD+ → (S)-lactate + NADH + 2 H+ in the cytosol. Aldehyde dehydrogenase A, encoded by (SF3626) or (SF1797).

GABA shunt
- 4-aminobutanoate + 2-oxoglutarate ⇌ succinate semialdehyde + L-glutamate in the cytosol. 4-aminobutyrate aminotransferase, encoded by SF2689.
- H+ + L-glutamate → CO2 + 4-aminobutanoate in the cytosol. Glutamate decarboxylase beta, encoded by (SF3594 and SF1734) or (SF3594 and SF1734).

nicotine degradation I (pyridine pathway)
- 4-aminobutanoate + 2-oxoglutarate ⇌ succinate semialdehyde + L-glutamate in the cytosol. 4-aminobutyrate aminotransferase, encoded by SF2689.

4-aminobutanoate degradation I
- 4-aminobutanoate + 2-oxoglutarate ⇌ succinate semialdehyde + L-glutamate in the cytosol. 4-aminobutyrate aminotransferase, encoded by SF2689.

4-aminobutanoate degradation II
- 4-aminobutanoate + 2-oxoglutarate ⇌ succinate semialdehyde + L-glutamate in the cytosol. 4-aminobutyrate aminotransferase, encoded by SF2689.

4-aminobutanoate degradation V
- 4-aminobutanoate + 2-oxoglutarate ⇌ succinate semialdehyde + L-glutamate in the cytosol. 4-aminobutyrate aminotransferase, encoded by SF2689.

4-aminobutanoate degradation III
- 4-aminobutanoate + 2-oxoglutarate ⇌ succinate semialdehyde + L-glutamate in the cytosol. 4-aminobutyrate aminotransferase, encoded by SF2689.

D-galactarate degradation II
- galactarate → 5-dehydro-4-deoxy-D-glucarate + H2O in the cytosol. D-galactarate dehydratase, encoded by SF3165.

pectin degradation II
- aldehydo-D-galacturonate ⇌ D-tagaturonate in the cytosol. Uronate isomerase, encoded by SF3132.

tetrahydrofolate salvage from 5,10-methenyltetrahydrofolate
- N1-(5-phospho-β-D-ribosyl)glycinamide + an N10-formyltetrahydrofolate ⇌ a tetrahydrofolate + N2-formyl-N1-(5-phospho-β-D-ribosyl)glycinamide + H+ in the cytosol. Phosphoribosylglycinamide formyltransferase, encoded by SF2544.

GDP-N-formyl-alpha-D-perosamine biosynthesis
- GDP-α-D-mannose → GDP-4-dehydro-α-D-rhamnose + H2O in the cytosol. GDP-mannose 4,6-dehydratase, encoded by SF2116.

GDP-D-perosamine biosynthesis
- GDP-α-D-mannose → GDP-4-dehydro-α-D-rhamnose + H2O in the cytosol. GDP-mannose 4,6-dehydratase, encoded by SF2116.

PWY-8225
- GDP-α-D-mannose → GDP-4-dehydro-α-D-rhamnose + H2O in the cytosol. GDP-mannose 4,6-dehydratase, encoded by SF2116.

GDP-6-deoxy-D-talose biosynthesis
- GDP-α-D-mannose → GDP-4-dehydro-α-D-rhamnose + H2O in the cytosol. GDP-mannose 4,6-dehydratase, encoded by SF2116.

GDP-D-rhamnose biosynthesis
- GDP-α-D-mannose → GDP-4-dehydro-α-D-rhamnose + H2O in the cytosol. GDP-mannose 4,6-dehydratase, encoded by SF2116.

GDP-mycosamine biosynthesis
- GDP-α-D-mannose → GDP-4-dehydro-α-D-rhamnose + H2O in the cytosol. GDP-mannose 4,6-dehydratase, encoded by SF2116.

GDP-L-colitose biosynthesis
- GDP-α-D-mannose → GDP-4-dehydro-α-D-rhamnose + H2O in the cytosol. GDP-mannose 4,6-dehydratase, encoded by SF2116.

2-O-alpha-mannosyl-D-glycerate degradation
- D-glycerate + ATP → H+ + 2-phospho-D-glycerate + ADP in the cytosol. Glycerate kinase 2, encoded by SF3161.

poly(glycerol phosphate) wall teichoic acid biosynthesis
- UDP-N-acetyl-α-D-glucosamine + di-trans,octa-cis-undecaprenyl phosphate → α-D-GlcNAc-PP-Und + UMP in the cytosol. Undecaprenyl-phosphate alpha-N-acetylglucosaminyltransferase, encoded by SF3858.
- UDP-N-acetyl-α-D-glucosamine ⇌ UDP-N-acetyl-α-D-mannosamine in the cytosol. UDP-N-acetylglucosamine 2-epimerase, encoded by SF3860.

Salmonella enterica serotype O:6,7 O antigen biosynthesis
- UDP-N-acetyl-α-D-glucosamine + di-trans,octa-cis-undecaprenyl phosphate → α-D-GlcNAc-PP-Und + UMP in the cytosol. Undecaprenyl-phosphate alpha-N-acetylglucosaminyltransferase, encoded by SF3858.

poly(ribitol phosphate) wall teichoic acid biosynthesis I (B. subtilis)
- UDP-N-acetyl-α-D-glucosamine + di-trans,octa-cis-undecaprenyl phosphate → α-D-GlcNAc-PP-Und + UMP in the cytosol. Undecaprenyl-phosphate alpha-N-acetylglucosaminyltransferase, encoded by SF3858.
- UDP-N-acetyl-α-D-glucosamine ⇌ UDP-N-acetyl-α-D-mannosamine in the cytosol. UDP-N-acetylglucosamine 2-epimerase, encoded by SF3860.

Escherichia coli serotype O:183/Shigella boydii serotype O:10 O antigen biosynthesis
- UDP-N-acetyl-α-D-glucosamine + di-trans,octa-cis-undecaprenyl phosphate → α-D-GlcNAc-PP-Und + UMP in the cytosol. Undecaprenyl-phosphate alpha-N-acetylglucosaminyltransferase, encoded by SF3858.

Escherichia coli serotype O:77/Salmonella enterica serotype O:6,14 O antigen biosynthesis
- UDP-N-acetyl-α-D-glucosamine + di-trans,octa-cis-undecaprenyl phosphate → α-D-GlcNAc-PP-Und + UMP in the cytosol. Undecaprenyl-phosphate alpha-N-acetylglucosaminyltransferase, encoded by SF3858.

Escherichia coli serotype O:107 O antigen biosynthesis
- UDP-N-acetyl-α-D-glucosamine + di-trans,octa-cis-undecaprenyl phosphate → α-D-GlcNAc-PP-Und + UMP in the cytosol. Undecaprenyl-phosphate alpha-N-acetylglucosaminyltransferase, encoded by SF3858.

Salmonella enterica serotype O:54 O antigen biosynthesis
- UDP-N-acetyl-α-D-glucosamine + di-trans,octa-cis-undecaprenyl phosphate → α-D-GlcNAc-PP-Und + UMP in the cytosol. Undecaprenyl-phosphate alpha-N-acetylglucosaminyltransferase, encoded by SF3858.
- UDP-N-acetyl-α-D-glucosamine ⇌ UDP-N-acetyl-α-D-mannosamine in the cytosol. UDP-N-acetylglucosamine 2-epimerase, encoded by SF3860.

Escherichia coli serotype O:55/Salmonella enterica serotype O:50 O antigen biosynthesis
- UDP-N-acetyl-α-D-glucosamine + di-trans,octa-cis-undecaprenyl phosphate → α-D-GlcNAc-PP-Und + UMP in the cytosol. Undecaprenyl-phosphate alpha-N-acetylglucosaminyltransferase, encoded by SF3858.

Escherichia coli serotype O:111/Salmonella enterica serotype O:35 O antigen biosynthesis
- UDP-N-acetyl-α-D-glucosamine + di-trans,octa-cis-undecaprenyl phosphate → α-D-GlcNAc-PP-Und + UMP in the cytosol. Undecaprenyl-phosphate alpha-N-acetylglucosaminyltransferase, encoded by SF3858.

Escherichia coli serotype O:117 O antigen biosynthesis
- UDP-N-acetyl-α-D-glucosamine + di-trans,octa-cis-undecaprenyl phosphate → α-D-GlcNAc-PP-Und + UMP in the cytosol. Undecaprenyl-phosphate alpha-N-acetylglucosaminyltransferase, encoded by SF3858.

Escherichia coli serotype O:177 O antigen biosynthesis
- UDP-N-acetyl-α-D-glucosamine + di-trans,octa-cis-undecaprenyl phosphate → α-D-GlcNAc-PP-Und + UMP in the cytosol. Undecaprenyl-phosphate alpha-N-acetylglucosaminyltransferase, encoded by SF3858.

Escherichia coli serotype O:86 O antigen biosynthesis
- UDP-N-acetyl-α-D-glucosamine + di-trans,octa-cis-undecaprenyl phosphate → α-D-GlcNAc-PP-Und + UMP in the cytosol. Undecaprenyl-phosphate alpha-N-acetylglucosaminyltransferase, encoded by SF3858.

poly(ribitol phosphate) wall teichoic acid biosynthesis II (S. aureus)
- UDP-N-acetyl-α-D-glucosamine + di-trans,octa-cis-undecaprenyl phosphate → α-D-GlcNAc-PP-Und + UMP in the cytosol. Undecaprenyl-phosphate alpha-N-acetylglucosaminyltransferase, encoded by SF3858.
- UDP-N-acetyl-α-D-glucosamine ⇌ UDP-N-acetyl-α-D-mannosamine in the cytosol. UDP-N-acetylglucosamine 2-epimerase, encoded by SF3860.